Sulfur cycle - Staphylococcus aureus subsp. aureus HO 5096 0412 (MRSA)
KEGG pathway sux01320
Organism: Staphylococcus aureus subsp. aureus HO 5096 0412 (MRSA) (Prokaryotes > Bacteria > Bacilli > Staphylococcus)
The steps and any description are KEGG's general ones. This genome's genes are matched to them by orthology.
Class: Pathway map

[Reactions]
Sulfite => Hydrogen sulfide. Hydrogen sulfide + 3 NADP+ + 3 H2O <=> Sulfite + 3 NADPH + 3 H+ (R00858, EC 1.8.1.2). Catalysed by sulfite reductase (NADPH) flavoprotein alpha-component: cysJ (SAEMRSA15_25240).
Hydrogen sulfide => L-Cysteine. O-Acetyl-L-serine + Hydrogen sulfide <=> L-Cysteine + Acetate (R00897, EC 2.5.1.47). Catalysed by cysteine synthase: SAEMRSA15_04390.

[Modules complete in this genome]
Cysteine biosynthesis, serine => cysteine (M00021)
